Butanoate metabolism - Limnohabitans sp. TEGF004
KEGG pathway limt00650
Organism: Limnohabitans sp. TEGF004 (Prokaryotes > Bacteria > Betaproteobacteria > Limnohabitans)
The steps and any description are KEGG's general ones. This genome's genes are matched to them by orthology.
Only part of this genome's gene assignments is listed here.
Class: Metabolism > Carbohydrate metabolism

Reactions:
* Succinate semialdehyde => Succinate. Succinate semialdehyde + NAD+ + H2O <=> Succinate + NADH + H+ (R00713, EC 1.2.1.16). Catalysed by succinate-semialdehyde dehydrogenase / glutarate-semialdehyde dehydrogenase: gabG (LTEGF4_08100), blcA (LTEGF4_16210).
* Succinate semialdehyde => Succinate. Succinate semialdehyde + NADP+ + H2O <=> Succinate + NADPH + H+ (R00714, EC 1.2.1.16, 1.2.1.79). Catalysed by succinate-semialdehyde dehydrogenase / glutarate-semialdehyde dehydrogenase: gabG, blcA.
* Acetoacetate <=> Acetoacetyl-CoA. Succinyl-CoA + Acetoacetate <=> Succinate + Acetoacetyl-CoA (R00410, EC 2.8.3.5). Catalysed by 3-oxoacid CoA-transferase subunit A: LTEGF4_08000.
* Succinate <=> Fumarate. Quinone + Succinate <=> Hydroquinone + Fumarate (R02164, EC 1.3.5.1). Catalysed by succinate dehydrogenase flavoprotein subunit: sdhA (LTEGF4_18520); succinate dehydrogenase iron-sulfur subunit: sdhB-1 (LTEGF4_18530); succinate dehydrogenase cytochrome b subunit: sdhC (LTEGF4_18500); succinate dehydrogenase membrane anchor subunit: sdhD (LTEGF4_18510).
* Pyruvate => (S)-2-Acetolactate. (S)-2-Acetolactate + CO2 <=> 2 Pyruvate (R00226, EC 2.2.1.6). Catalysed by acetolactate synthase I/II/III large subunit: ilvI (LTEGF4_13480); acetolactate synthase I/III small subunit: ilvH (LTEGF4_13470).
* Butanoyl-CoA => Crotonoyl-CoA. Butanoyl-CoA + FAD <=> FADH2 + Crotonoyl-CoA (R01175, EC 1.3.8.1). Catalysed by butyryl-CoA dehydrogenase: acads (LTEGF4_23140).
